Amino acids and related molecules in an organism or community that the file does not name
Subsystem of C1R06 (sirno/niche_expansion_data), a genome-scale metabolic model of an organism or community that the file does not name. It holds 13 reactions and 6 genes.
The model file names no subsystems; reactions are grouped by the subsystem or pathway that their identifiers have in BiGG, VMH, KEGG or MetaCyc, so a group may be only a fragment of its pathway.

- (R)-2,3-Dihydroxy-3-methylpentanoate → H2O + R 2 Oxo 3 methylpentanoate in the cytosol. Dihydroxy acid dehydratase  2 3 dihydroxy 3 methylpentanoate, no gene assigned.
- H2O + L-Isoleucine + Nicotinamide adenine dinucleotide ⇌ H+ + Nicotinamide adenine dinucleotide - reduced + Ammonium + R 2 Oxo 3 methylpentanoate in the cytosol. Isoleucine dehydrogenase (EC 1.4.1.20, 1.4.1.9), encoded by SEED_fig_6666666_304724_peg_2937.
- H2O + 4-Imidazolone-5-propanoate → N-Formimidoyl-L-glutamate in the cytosol. Imidazolonepropionase (EC 3.5.2, 3.5.2.7), encoded by SEED_fig_6666666_304724_peg_1342.
- Coenzyme A + Nicotinamide adenine dinucleotide + S Methylmalonate semialdehyde → CO2 + Nicotinamide adenine dinucleotide - reduced + Propanoyl-CoA in the cytosol. Methylmalonate semialdehyde dehydrogenase  acylating, no gene assigned.
- H+ + H2O + 1-(5-Phosphoribosyl)-AMP → 1-(5-Phosphoribosyl)-5-[(5-phosphoribosylamino)methylideneamino]imidazole-4-carboxamide in the cytosol. Phosphoribosyl AMP cyclohydrolase (EC 3.5.4.19), encoded by SEED_fig_6666666_304724_peg_244.
- L-Cysteate → CO2 + Taurine in the cytosol. Sulfinoalanine decarboxylase (EC 4.1.1.15, 4.1.1.29), no gene assigned.
- L-Glutamate + 3-(Imidazol-4-yl)-2-oxopropyl phosphate → 2-Oxoglutarate + H+ + L-Histidinol phosphate in the cytosol. Histidinol phosphate transaminase (EC 2.6.1.9), encoded by SEED_fig_6666666_304724_peg_579.
- 2-Oxoglutarate + L Ornithine → L-Glutamate + L-Glutamate 5-semialdehyde in the cytosol. Ornithine transaminase (EC 2.6.1.13), encoded by SEED_fig_6666666_304724_peg_230.
- N2-Acetyl-L-ornithine + L-Glutamate ⇌ N-Acetyl-L-glutamate + L Ornithine in the cytosol. Ornithine transacetylase (EC 2.3.1.35), no gene assigned.
- Reduced thioredoxin + L methionine R oxide → H2O + L-Methionine + Oxidized thioredoxin in the cytosol. L methionine R oxide reductase  trdrd, encoded by SEED_fig_6666666_304724_peg_3080.
- Hydrogen peroxide + L-Methionine → H2O + L methionine R oxide in the cytosol. L methionine R oxide  H2O2, encoded by SEED_fig_6666666_304724_peg_3080.
- Hydrogen peroxide + L-Methionine → H2O + L Methionine S oxide in the cytosol. L methionine S oxide reductase  H2O2, encoded by SEED_fig_6666666_304724_peg_3080.
- Reduced thioredoxin + L Methionine S oxide → H2O + L-Methionine + Oxidized thioredoxin in the cytosol. L methionine S oxide reductase  trdrd (EC 1.8.4.13, 1.8.4.14), encoded by SEED_fig_6666666_304724_peg_3080.

Genes: SEED_fig_6666666_304724_peg_579, SEED_fig_6666666_304724_peg_2937, SEED_fig_6666666_304724_peg_1342, SEED_fig_6666666_304724_peg_3080, SEED_fig_6666666_304724_peg_230, SEED_fig_6666666_304724_peg_244